# Cardiolipin Biosynthesis CL(i-12:0/i-19:0/a-21:0/i-14:0) (SMP0053404, PW054312)

Organism: Homo sapiens
Category: Disease

## Summary
Cardiolipin (CL) is an important component of the inner mitochondrial membrane where it constitutes about 20% of the total lipid composition. It is essential for the optimal function of numerous enzymes that are involved in mitochondrial energy metabolism. (Wikipedia) Cardiolipin biosynthesis occurs mainly in the mitochondria, but there also exists an alternative synthesis route for CDP-diacylglycerol that takes place in the endoplasmic reticulum. This second route may supplement this pathway. All membrane-localized enzymes are coloured dark green in the image. First, dihydroxyacetone phosphate (or glycerone phosphate) from glycolysis is used by the cytosolic enzyme glycerol-3-phosphate dehydrogenase [NAD(+)] to synthesize sn-glycerol 3-phosphate. Second, the mitochondrial outer membrane enzyme glycerol-3-phosphate acyltransferase esterifies an acyl-group to the sn-1 position of sn-glycerol 3-phosphate to form 1-acyl-sn-glycerol 3-phosphate (lysophosphatidic acid or LPA). Third, the enzyme 1-acyl-sn-glycerol-3-phosphate acyltransferase converts LPA into phosphatidic acid (PA or 1,2-diacyl-sn-glycerol 3-phosphate) by esterifying an acyl-group to the sn-2 position of the glycerol backbone. PA is then transferred to the inner mitochondrial membrane to continue cardiolipin synthesis. Fourth, magnesium-dependent phosphatidate cytidylyltransferase catalyzes the conversion of PA into CDP-diacylglycerol. Fifth, CDP-diacylglycerol--glycerol-3-phosphate 3-phosphatidyltransferase synthesizes phosphatidylglycerophosphate (PGP). Sixth, phosphatidylglycerophosphatase and protein-tyrosine phosphatase dephosphorylates PGP to form phosphatidylglycerol (PG). Last, cardiolipin synthase catalyzes the synthesis of cardiolipin by transferring a phosphatidyl group from a second CDP-diacylglycerol to PG. It requires a divalent metal cation cofactor. Newly synthesized cardiolipins undergo remodeling, a process carried out by the enzyme tafazzin. A mutated tafazzin gene disrupts this post-synthetic remodeling and causes Barth syndrome (BTHS), an X-linked human disease (PMID: 16973164). BTHS patients seem to lack acyl specificity and consequently, many potential cardiolipin species can exist (PMID: 16226238).

## Reactions
1. NADH + Dihydroxyacetone phosphate + Hydrogen Ion => NAD + Glycerol 3-phosphate; catalysed by Glycerol-3-phosphate dehydrogenase [NAD(+)], cytoplasmic (GPD1)
2. Isododecanoyl-CoA + Glycerol 3-phosphate => Coenzyme A + LPA(i-12:0/0:0); catalysed by Glycerol-3-phosphate acyltransferase 1, mitochondrial (GPAM)
3. LPA(i-12:0/0:0) + Isononadecanoyl-CoA => Coenzyme A + PA(i-12:0/i-19:0); catalysed by 1-acyl-sn-glycerol-3-phosphate acyltransferase epsilon (AGPAT5)
4. Cytidine triphosphate + PA(i-12:0/i-19:0) => CDP-DG(i-12:0/i-19:0) + Pyrophosphate; catalysed by Phosphatidate cytidylyltransferase 2 (CDS2); EC 2.7.7.41
5. CDP-DG(i-12:0/i-19:0) + Glycerol 3-phosphate => Cytidine monophosphate + PGP(i-12:0/i-19:0); catalysed by CDP-diacylglycerol--glycerol-3-phosphate 3-phosphatidyltransferase, mitochondrial (PGS1); EC 2.7.8.5
6. Water + PGP(i-12:0/i-19:0) => PG(i-12:0/i-19:0) + Phosphate; catalysed by Phosphatidylglycerophosphatase and protein-tyrosine phosphatase 1 (PTPMT1)
7. CDP-DG(a-21:0/i-14:0) + PG(i-12:0/i-19:0) => Cytidine monophosphate + CL(i-12:0/i-19:0/a-21:0/i-14:0); catalysed by Cardiolipin synthase (CRLS1)

## Linked pathways
Glycolysis via Dihydroxyacetone phosphate

## Proteins
Phosphatidate cytidylyltransferase 2 (CDS2, O95674); Cardiolipin synthase (CRLS1, Q9UJA2); CDP-diacylglycerol--glycerol-3-phosphate 3-phosphatidyltransferase, mitochondrial (PGS1, Q32NB8); Glycerol-3-phosphate acyltransferase 1, mitochondrial (GPAM, Q9HCL2); Glycerol-3-phosphate dehydrogenase [NAD(+)], cytoplasmic (GPD1, P21695); Phosphatidylglycerophosphatase and protein-tyrosine phosphatase 1 (PTPMT1, Q8WUK0); 1-acyl-sn-glycerol-3-phosphate acyltransferase epsilon (AGPAT5, Q9NUQ2)

## Metabolites
CDP-DG(a-21:0/i-14:0); CDP-DG(i-12:0/i-19:0); CL(i-12:0/i-19:0/a-21:0/i-14:0); Coenzyme A; Cytidine monophosphate; Cytidine triphosphate; Dihydroxyacetone phosphate; Glycerol 3-phosphate; Hydrogen Ion; Isododecanoyl-CoA; Isononadecanoyl-CoA; LPA(i-12:0/0:0); NAD; NADH; PA(i-12:0/i-19:0); PG(i-12:0/i-19:0); PGP(i-12:0/i-19:0); Phosphate; Pyrophosphate; Water

## References
PMID 16678169, PMID 21173190, PMID 22409430, PMID 18238778, PMID 16460752, PMID 24549054, PMID 7772607, PMID 14702039, PMID 17974005